Streptococcus_danieliae_DSM22233.comb (thh32/MiMiC2): 2-methyl-branched fatty acid beta-oxidation
Organism: Streptococcus danieliae
18 reactions and 1 gene.
The model file names no subsystems; reactions are grouped by the subsystem or pathway that their identifiers have in BiGG, VMH, KEGG or MetaCyc, so a group may be only a fragment of its pathway.

1. acetyl-CoA C-acyltransferase, putative / 3-ketoacyl-CoA thiolase, putative, EC 2.3.1.16
   CoA + 3alpha,7alpha-Dihydroxy-5beta-24-oxocholestanoyl-CoA → Propionyl-CoA + Chenodeoxyglycocholoyl-CoA  (cytosol)
   Genes: NODE_26_length_3378_cov_1.158134_1367_396

2. acetyl-CoA:propanoyl-CoA 2-C-acetyltransferase, EC 2.3.1.16
   Acetyl-CoA + Propionyl-CoA ⇌ CoA + 2-Methylacetoacetyl-CoA  (cytosol)
   Genes: NODE_26_length_3378_cov_1.158134_1367_396

3. rxn03796, EC 2.3.1.16
   CoA + Benzoyl acetyl-CoA ⇌ H+ + Acetyl-CoA + Benzoyl-CoA  (cytosol)
   Genes: NODE_26_length_3378_cov_1.158134_1367_396

4. butanoyl-CoA:acetyl-CoA C-butanoyltransferase, EC 2.3.1.16, 2.3.1.9
   Acetyl-CoA + Butyryl-CoA ⇌ CoA + 3-Oxohexanoyl-CoA  (cytosol)
   Genes: NODE_26_length_3378_cov_1.158134_1367_396

5. Octanoyl-CoA:acetyl-CoA C-acyltransferase, EC 2.3.1.16
   Acetyl-CoA + Octanoyl-CoA ⇌ CoA + 3-Oxodecanoyl-CoA  (cytosol)
   Genes: NODE_26_length_3378_cov_1.158134_1367_396

6. myristoyl-CoA:acetylCoA C-myristoyltransferase, EC 2.3.1.16
   Acetyl-CoA + Myristoyl-CoA ⇌ CoA + 3-Oxopalmitoyl-CoA  (cytosol)
   Genes: NODE_26_length_3378_cov_1.158134_1367_396

7. Decanoyl-CoA:acetyl-CoA C-acyltransferase, EC 2.3.1.16
   Acetyl-CoA + Decanoyl-CoA ⇌ CoA + 3-Oxododecanoyl-CoA  (cytosol)
   Genes: NODE_26_length_3378_cov_1.158134_1367_396

8. Hexanoyl-CoA:acetyl-CoA C-acyltransferase, EC 2.3.1.16
   Acetyl-CoA + Hexanoyl-CoA ⇌ CoA + 3-Oxooctanoyl-CoA  (cytosol)
   Genes: NODE_26_length_3378_cov_1.158134_1367_396

9. Acyl-CoA:acetyl-CoA C-acyltransferase, EC 2.3.1.16
   Acetyl-CoA + Acyl-CoA ⇌ CoA + 3-Oxoacyl-CoA  (cytosol)
   Genes: NODE_26_length_3378_cov_1.158134_1367_396

10. Lauroyl-CoA:acetyl-CoA C-acyltransferase, EC 2.3.1.16
   Acetyl-CoA + Lauroyl-CoA ⇌ CoA + 3-Oxotetradecanoyl-CoA  (cytosol)
   Genes: NODE_26_length_3378_cov_1.158134_1367_396

11. rxn07681, EC 2.3.1.16
   Acetyl-CoA + OPC6-CoA ⇌ CoA + 3-Oxo-OPC8-CoA  (cytosol)
   Genes: NODE_26_length_3378_cov_1.158134_1367_396

12. rxn07685, EC 2.3.1.16
   Acetyl-CoA + OPC4-CoA ⇌ CoA + 3-Oxo-OPC6-CoA  (cytosol)
   Genes: NODE_26_length_3378_cov_1.158134_1367_396

13. rxn07689, EC 2.3.1.16
   Acetyl-CoA + (+)-7-Isojasmonic acid CoA ⇌ CoA + 3-Oxo-OPC4-CoA  (cytosol)
   Genes: NODE_26_length_3378_cov_1.158134_1367_396

14. rxn07727, EC 2.3.1.16
   Acetyl-CoA + (4Z,7Z,10Z,13Z,16Z,19Z)-Docosahexaenoyl-CoA ⇌ CoA + (6Z,9Z,12Z,15Z,18Z,21Z)-3-Oxotetracosahexa-6,9,12,15,18,21-enoyl-CoA  (cytosol)
   Genes: NODE_26_length_3378_cov_1.158134_1367_396

15. rxn07743, EC 2.3.1.16
   Acetyl-CoA + (4Z,7Z,10Z,13Z,16Z)-Docosapentaenoyl-CoA ⇌ CoA + (6Z,9Z,12Z,15Z,18Z)-3-Oxotetracosapenta-6,9,12,15,18-enoyl-CoA  (cytosol)
   Genes: NODE_26_length_3378_cov_1.158134_1367_396

16. 7-methyl-3-oxo-6-octenoyl-CoA:acetyl-CoA C-acyltransferase, EC 2.3.1.16
   CoA + 7-Methyl-3-oxo-6-octenoyl-CoA ⇌ Acetyl-CoA + 5-Methylhex-4-enoyl-CoA  (cytosol)
   Genes: NODE_26_length_3378_cov_1.158134_1367_396

17. 3-methylcrotonyl-CoA:acetyl-CoA C-acyltransferase, EC 2.3.1.16
   CoA + 5-Methyl-3-oxo-4-hexenoyl-CoA ⇌ H+ + Acetyl-CoA + Dimethylacryloyl-CoA  (cytosol)
   Genes: NODE_26_length_3378_cov_1.158134_1367_396

18. 3-ketoacyl-CoA thiolase, EC 2.3.1.16
   CoA + 3-Oxostearoyl-CoA → H+ + Acetyl-CoA + Palmitoyl-CoA  (cytosol)
   Genes: NODE_26_length_3378_cov_1.158134_1367_396